One subsystem of ectocyc (bioasp/meneco), a genome-scale metabolic model of an organism or community that the file does not name: 6 reactions.
The model file names no subsystems; reactions are grouped by the subsystem or pathway that their identifiers have in BiGG, VMH, KEGG or MetaCyc, so a group may be only a fragment of its pathway.

- 5-diphospho-1D-myo-inositol (1,2,3,4,6)pentakisphosphate: C6H7O27P7 + ATP: C10H12N5O13P3 → 3,5-bisdiphosphoinositol-1D-myo-inositol (2,3,4,6)tetrakisphosphate: C6H7O30P8 + ADP: C10H12N5O10P2 in the CCO-CYTOSOL. RXN-10979, no gene assigned.
- H+: H + 1D-myo-inositol 1,2,3,4,5,6-hexakisphosphate: C6H6O24P6 + ATP: C10H12N5O13P3 → 1-diphospho-1D-myo-inositol (2,3,4,5,6)pentakisphosphate: C6H7O27P7 + ADP: C10H12N5O10P2 in the CCO-CYTOSOL. ATP:1D-myo-inositol-hexakisphosphate phosphotransferase, no gene assigned.
- 1-diphospho-1D-myo-inositol (2,3,4,5,6)pentakisphosphate: C6H7O27P7 + ATP: C10H12N5O13P3 → 1,5-bisdiphosphoinositol-1D-myo-inositol (2,3,4,6)tetrakisphosphate: C6H7O30P8 + ADP: C10H12N5O10P2 in the CCO-CYTOSOL. ATP:1D-myo-inositol 1-diphosphate 2,3,4,5,6-pentakisphosphate 5-phosphotransferase, no gene assigned.
- H+: H + 1D-myo-inositol 1,2,3,4,5,6-hexakisphosphate: C6H6O24P6 + ATP: C10H12N5O13P3 → 3-diphospho-1D-myo-inositol (1,2,4,5,6)pentakisphosphate: C6H7O27P7 + ADP: C10H12N5O10P2 in the CCO-CYTOSOL. RXN-10971, no gene assigned.
- 3-diphospho-1D-myo-inositol (1,2,4,5,6)pentakisphosphate: C6H7O27P7 + ATP: C10H12N5O13P3 → 3,5-bisdiphosphoinositol-1D-myo-inositol (2,3,4,6)tetrakisphosphate: C6H7O30P8 + ADP: C10H12N5O10P2 in the CCO-CYTOSOL. RXN-10973, no gene assigned.
- D-myo-inositol (1,3,4,5,6)-pentakisphosphate: C6H7O21P5 + ATP: C10H12N5O13P3 → a diphospho-1D-myo-inositol tetrakisphosphate: C6H7O24P6 + ADP: C10H12N5O10P2 in the CCO-CYTOSOL. ATP:1D-myo-inositol-hexakisphosphate 5-phosphotransferase, no gene assigned.

Subsystem: inositol diphosphates biosynthesis